# Tryptophan metabolism - Methylomonas sp. DH-1
KEGG pathway mdh00380
Organism: Methylomonas sp. DH-1 (Prokaryotes > Bacteria > other Gammaproteobacteria > Methylomonas)
Projected from a reference pathway through KEGG orthologs, so not all of it need apply to this organism.
Only part of this genome's gene assignments is listed here.
Class: Metabolism > Amino acid metabolism

Reactions
  3-Indoleacetonitrile => Indole-3-acetate. 3-Indoleacetonitrile + 2 H2O <=> Indole-3-acetate + Ammonia (R03093, EC 3.5.5.1). Catalysed by nitrilase: AYM39_06325.
  2-Oxoadipate => Glutaryl-CoA. 2-Oxoadipate + CoA + NAD+ <=> Glutaryl-CoA + CO2 + NADH + H+ (R01933, EC 1.2.1.-). Catalysed by 2-oxoglutarate dehydrogenase E2 component (dihydrolipoamide succinyltransferase): AYM39_11990.
